Cardiolipin Biosynthesis CL(13:0/i-14:0/i-19:0/22:0) (SMP0197697)

Organism: Homo sapiens
Category: Metabolite Pathway / Metabolic

Description:
Cardiolipin (CL) is an important component of the inner mitochondrial membrane where it constitutes about 20% of the total lipid composition. It is essential for the optimal function of numerous enzymes that are involved in mitochondrial energy metabolism (Wikipedia). Cardiolipin biosynthesis occurs mainly in the mitochondria, but there also exists an alternative synthesis route for CDP-diacylglycerol that takes place in the endoplasmic reticulum. This second route may supplement this pathway. All membrane-localized enzymes are coloured dark green in the image. First, dihydroxyacetone phosphate (or glycerone phosphate) from glycolysis is used by the cytosolic enzyme glycerol-3-phosphate dehydrogenase [NAD(+)] to synthesize sn-glycerol 3-phosphate. Second, the mitochondrial outer membrane enzyme glycerol-3-phosphate acyltransferase esterifies an acyl-group to the sn-1 position of sn-glycerol 3-phosphate to form 1-acyl-sn-glycerol 3-phosphate (lysophosphatidic acid or LPA). Third, the enzyme 1-acyl-sn-glycerol-3-phosphate acyltransferase converts LPA into phosphatidic acid (PA or 1,2-diacyl-sn-glycerol 3-phosphate) by esterifying an acyl-group to the sn-2 position of the glycerol backbone. PA is then transferred to the inner mitochondrial membrane to continue cardiolipin synthesis. Fourth, magnesium-dependent phosphatidate cytidylyltransferase catalyzes the conversion of PA into CDP-diacylglycerol. Fifth, CDP-diacylglycerol--glycerol-3-phosphate 3-phosphatidyltransferase synthesizes phosphatidylglycerophosphate (PGP). Sixth, phosphatidylglycerophosphatase and protein-tyrosine phosphatase dephosphorylates PGP to form phosphatidylglycerol (PG). Last, cardiolipin synthase catalyzes the synthesis of cardiolipin by transferring a phosphatidyl group from a second CDP-diacylglycerol to PG. It requires a divalent metal cation cofactor.

References:
PMID 16678169, PMID 21173190, PMID 22409430, PMID 16460752, PMID 24549054, PMID 7772607, PMID 14702039, PMID 17974005